Glyoxylate and dicarboxylate metabolism in Streptococcus equi subsp. zooepidemicus (strain ATCC 35246 / C74-63)
Subsystem of Path2Models BMID000000142687, a genome-scale metabolic model of Streptococcus equi subsp. zooepidemicus (strain ATCC 35246 / C74-63). It holds 7 reactions and 10 genes.
The model assigns no subsystems; reactions are grouped by the KEGG pathway of their KEGG reaction, so a group may be only a fragment of its pathway. Arrows are two-way because the pipeline did not curate directions.

1. Acetyl-CoA:acetyl-CoA C-acetyltransferase (MNXR341_i), EC 2.3.1.16, 2.3.1.9
   CoA + acetoacetyl-CoA(4-) <=> 2 acetyl-CoA(4-)  (intracellular)
   Genes: SeseC_01800 or SeseC_01935

2. acetyl-CoA:oxaloacetate C-acetyltransferase (thioester-hydrolysing) (MNXR1298_i), EC 2.3.3.1, 2.3.3.3, 4.1.3.7
   H2O + acetyl-CoA(4-) + oxaloacetate <=> H(+) + CoA + citrate  (intracellular)
   Genes: SeseC_01295 or SeseC_01296 or SeseC_01297

3. L-Glutamate:ammonia ligase (ADP-forming) (MNXR32767_i), EC 6.3.1.2
   H(+) + L-glutamine zwitterion + ADP + phosphate <=> NH4(+) + ATP + L-glutamate  (intracellular)
   Genes: SeseC_00331

4. 4-hydroxy-2-oxoglutarate glyoxylate-lyase (pyruvate-forming) (MNXR1487_i), EC 4.1.1.3, 4.1.2.14, 4.1.3.16
   pyruvate + glyoxylate <=> 4-hydroxy-2-oxoglutarate(2-)  (intracellular)
   Genes: SeseC_00840 or SeseC_01682

5. 2-Phosphoglycolate phosphohydrolase (MNXR4193_i), EC 3.1.3.18
   H2O + 2-phosphonatoglycolate(3-) <=> glycolate + phosphate  (intracellular)
   Genes: SeseC_02582

6. 5,10-Methylenetetrahydrofolate:glycine hydroxymethyltransferase (MNXR2619_i), EC 2.1.2.1
   (6R)-5,10-methylenetetrahydrofolate + H2O + glycine <=> L-serine + (6S)-5,6,7,8-tetrahydrofolate  (intracellular)
   Genes: SeseC_01353

7. L-Serine:glyoxylate aminotransferase (MNXR5465_i), EC 2.6.1.45
   L-serine + glyoxylate <=> glycine + 3-hydroxypyruvate  (intracellular)
   Genes: SeseC_01353

Genes: SeseC_01800, SeseC_01935, SeseC_00331, SeseC_01353, SeseC_00840, SeseC_01682, SeseC_02582, SeseC_01295, SeseC_01296, SeseC_01297